Base excision repair - Verrucosispora sp. TAA-831
KEGG pathway vet03410
Organism: Verrucosispora sp. TAA-831 (Prokaryotes > Bacteria > Actinomycetota > Micromonospora)
The steps and any description are KEGG's general ones. This genome's genes are matched to them by orthology.
Only part of this genome's gene assignments is listed here.
Class: Genetic Information Processing > Replication and repair

[Genes]
  ligA (ACQVFL_06535): DNA ligase (NAD+) [K01972; EC 6.5.1.2]
  ligA (ACQVFL_19285): DNA ligase (NAD+) [K01972; EC 6.5.1.2]
  polA (ACQVFL_21820): DNA polymerase I [K02335; EC 2.7.7.7]
  ung (ACQVFL_26165): uracil-DNA glycosylase [K03648; EC 3.2.2.27]
  mug (ACQVFL_21435): double-stranded uracil-DNA glycosylase [K03649; EC 3.2.2.28]
  nth (ACQVFL_28210): endonuclease III [K10773; EC 3.2.2.-, 4.2.99.18]
